One subsystem of AGORA 1.03 Vibrio mimicus MB-451, a genome-scale metabolic model of Vibrio mimicus MB-451: 4 reactions and 3 genes.

reaction | equation | compartment | EC | gene rule | PMID
GTP Cyclohydrolase I | GTP + H2O -> 7,8-dihydroneopterin 3-triphosphate(4-) + Formate + H+ | cytosol | 3.5.4.16 | 675806.3.peg.3603 | -
Tetrahydrobiopterin-4A-Carbinolamine Dehydratase | 4a-hydroxytetrahydrobiopterin -> 6,7-dihydrobiopterin + H2O | cytosol | - | g.2920.peg.2493 | -
6, 7-Dihydropteridine Reductase | 6,7-dihydrobiopterin + H+ + NADH -> NAD+ + 5,6,7,8-tetrahydrobiopterin | cytosol | 1.5.1.34 | g.2920.peg.2058 | -
NADPH:6, 7-Dihydropteridine Oxidoreductase Ec:1.5.1.34 | 6,7-dihydrobiopterin + H+ + NADPH -> NADP+ + 5,6,7,8-tetrahydrobiopterin | cytosol | - | g.2920.peg.2058 | -

Subsystem: Tetrahydrobiopterin metabolism